# Cardiolipin Biosynthesis CL(a-13:0/15:0/16:0/i-16:0) (SMP0232010)

Organism: Homo sapiens
Category: Metabolite Pathway / Metabolic

## Reactions among these elements
1. Dihydroxyacetone phosphate + NADH => Glycerol 3-phosphate + NAD; catalysed by Glycerol-3-phosphate dehydrogenase [NAD(+)], cytoplasmic (GPD1)
2. Anteisotridecanoyl-CoA + Glycerol 3-phosphate => Coenzyme A + LysoPA(a-13:0/0:0); catalysed by Glycerol-3-phosphate acyltransferase (GPAM)

## Proteins
Glycerol-3-phosphate dehydrogenase [NAD(+)], cytoplasmic (GPD1, P21695); 1-Acyl-sn-glycerol-3-phosphate acyltransferase epsilon (AGPAT5, Q9NUQ2); Phosphatidate cytidylyltransferase 2 (CDS2, O95674); CDP-diacylglycerol--glycerol-3-phosphate 3-phosphatidyltransferase, mitochondrial (PGS1, Q32NB8); Phosphatidylglycerophosphatase and protein-tyrosine phosphatase 1 (PTPMT1, Q8WUK0); Cardiolipin synthase (CRLS1, Q9UJA2); Glycerol-3-phosphate acyltransferase

## Genes in the diagram
GPAM

## Metabolites
Anteisotridecanoyl-CoA; Coenzyme A; Cytidine monophosphate; Cytidine triphosphate; Dihydroxyacetone phosphate; Glycerol 3-phosphate; Hydrogen Ion; LysoPA(a-13:0/0:0); NAD; NADH; Pentadecanoyl-CoA; PG(16:0/16:0); Phosphate; Pyrophosphate; Water

## Summary
Cardiolipin (CL) is an important component of the inner mitochondrial membrane where it constitutes about 20% of the total lipid composition. It is essential for the optimal function of numerous enzymes that are involved in mitochondrial energy metabolism (Wikipedia). Cardiolipin biosynthesis occurs mainly in the mitochondria, but there also exists an alternative synthesis route for CDP-diacylglycerol that takes place in the endoplasmic reticulum. This second route may supplement this pathway. All membrane-localized enzymes are coloured dark green in the image. First, dihydroxyacetone phosphate (or glycerone phosphate) from glycolysis is used by the cytosolic enzyme glycerol-3-phosphate dehydrogenase [NAD(+)] to synthesize sn-glycerol 3-phosphate. Second, the mitochondrial outer membrane enzyme glycerol-3-phosphate acyltransferase esterifies an acyl-group to the sn-1 position of sn-glycerol 3-phosphate to form 1-acyl-sn-glycerol 3-phosphate (lysophosphatidic acid or LPA). Third, the enzyme 1-acyl-sn-glycerol-3-phosphate acyltransferase converts LPA into phosphatidic acid (PA or 1,2-diacyl-sn-glycerol 3-phosphate) by esterifying an acyl-group to the sn-2 position of the glycerol backbone. PA is then transferred to the inner mitochondrial membrane to continue cardiolipin synthesis. Fourth, magnesium-dependent phosphatidate cytidylyltransferase catalyzes the conversion of PA into CDP-diacylglycerol. Fifth, CDP-diacylglycerol--glycerol-3-phosphate 3-phosphatidyltransferase synthesizes phosphatidylglycerophosphate (PGP). Sixth, phosphatidylglycerophosphatase and protein-tyrosine phosphatase dephosphorylates PGP to form phosphatidylglycerol (PG). Last, cardiolipin synthase catalyzes the synthesis of cardiolipin by transferring a phosphatidyl group from a second CDP-diacylglycerol to PG. It requires a divalent metal cation cofactor.

## References
PMID 16678169, PMID 21173190, PMID 22409430, PMID 16460752, PMID 24549054, PMID 7772607, PMID 14702039, PMID 17974005